Pathway: Carbapenem biosynthesis - Enterococcus faecalis 7L76
KEGG pathway ene00332
Organism: Enterococcus faecalis 7L76 (Prokaryotes > Bacteria > Bacilli > Enterococcus)
Derived from the reference map by orthology, which does not show that the pathway is active here.
Class: Metabolism > Biosynthesis of other secondary metabolites

Carbapenems are broad-spectrum beta-lactam antibiotics, which are often considered as the antibiotics of last resort. A naturally occurring carbapenem, thienamycin, was first discovered in Streptomyces cattleya. This diagram shows how a simple carbapenem, carbapenem-3-carboxylate, is synthesized from malonyl-CoA and pyrroline-5-carboxylate. For structurally complex carbapenems, such as thienamycin, olivanic acid, epi-thienamycin and carbapenems of the OA-6129 group, uncertainty remains about the mechanism and timing for the inversion of the C-5 carbapenam bridgehead, the desaturation of the C-2/C-3 bond and the attachment of the C-2 and C-6 side chains.

Reactions
* L-Glutamate => L-Glutamyl 5-phosphate. ATP + L-Glutamate <=> ADP + L-Glutamyl 5-phosphate (R00239, EC 2.7.2.11). Catalysed by glutamate 5-kinase: ENT_00970.
* L-Glutamyl 5-phosphate => L-Glutamate 5-semialdehyde. L-Glutamate 5-semialdehyde + Orthophosphate + NADP+ <=> L-Glutamyl 5-phosphate + NADPH + H+ (R03313, EC 1.2.1.41). Catalysed by glutamate-5-semialdehyde dehydrogenase: ENT_00960.
